Tryptophan metabolism in Saccharomyces cerevisiae S288C
Subsystem of The Consensus Genome-Scale Metabolic Model of Yeast (hongzhonglu/digital_cell_course), a genome-scale metabolic model of Saccharomyces cerevisiae S288C. It holds 15 reactions and 12 genes.

reaction | equation | compartment | EC | gene rule | PMID
r_0176: aldehyde dehydrogenase (indole-3-acetaldehyde, NAD) | H2O + indol-3-ylacetaldehyde + NAD => 2 H+ + indole-3-acetate + NADH | mitochondrion | 1.2.1.5 | ALD4 | -
r_0178: aldehyde dehydrogenase (indole-3-acetaldehyde, NADP) | H2O + indol-3-ylacetaldehyde + NADP(+) => 2 H+ + indole-3-acetate + NADPH | mitochondrion | 1.2.1.5 | ALD5 or ALD4 | 9675847
r_0567: indole-3-pyruvate decarboxylase | H+ + indole-3-pyruvate => CO2 + indol-3-ylacetaldehyde | cytoplasm | 4.1.1.-, 4.1.1.1, 4.1.1.43, 4.1.1.74 | PDC6 or PDC1 or PDC5 | 12902239
r_0177: aldehyde dehydrogenase (indole-3-acetaldehyde, NADP) | H2O + indol-3-ylacetaldehyde + NADP(+) => 2 H+ + indole-3-acetate + NADPH | cytoplasm | 1.2.1.4 | ALD6 | -
r_0694: L-tryptophan:oxygen 2,3-oxidoreductase (decyclizing) | L-tryptophan + oxygen => N-formyl-L-kynurenine | cytoplasm | 1.13.11.52 | BNA2 | 12062417
r_0762: N-formyl-L-kynurenine amidohydrolase | H2O + N-formyl-L-kynurenine => formate + H+ + L-kynurenine | cytoplasm | 3.5.1.9 | BNA7 | 18205391
r_0670: kynureninase | H2O + L-kynurenine => anthranilate + H+ + L-alanine | cytoplasm | 3.7.1.3 | BNA5 | 12062417
r_2112: kynurenine aminotransferase | L-kynurenine + pyruvate <=> H2O + L-alanine + kynurenic acid | cytoplasm | 2.6.1.7 | BNA3 | 18205391
r_2113: spontaneous kynurenic acid to quinaldic acid | 2 H+ + NADPH + kynurenic acid => H2O + NADP(+) + quinaldic acid | cytoplasm | - | - | 18205391
r_0671: kynurenine 3-monooxygenase | H+ + L-kynurenine + NADPH + oxygen => 3-hydroxy-L-kynurenine + H2O + NADP(+) | cytoplasm | 1.14.13.9 | BNA4 | 12062417
r_0045: 3-hydroxy-L-kynurenine hydrolase | 3-hydroxy-L-kynurenine + H2O => 3-hydroxyanthranilate + H+ + L-alanine | cytoplasm | 3.7.1.3 | BNA5 | -
r_0058: 3-hydroxyanthranilate 3,4-dioxygenase | 3-hydroxyanthranilate + oxygen => 2-amino-3-carboxymuconate-6-semialdehyde | cytoplasm | 1.13.11.6 | BNA1 | 9539135
r_2114: spontaneous 2-amino-3-carboxymuconate-6-semialdehyde to quinolinate | 2-amino-3-carboxymuconate-6-semialdehyde => H+ + H2O + quinolinate | cytoplasm | - | - | 18205391
r_4761: 3-hydroxykynurenine aminotransferase (2-oxoglutarate) | 2-oxoglutarate + 3-hydroxy-L-kynurenine => H2O + L-glutamate + xanthurenate | cytoplasm | 2.6.1.7 | BNA3 | -
r_4767: kynurenine aminotransferase (2-oxoglutarate) | 2-oxoglutarate + L-kynurenine => L-glutamate + 4-(2-aminophenyl)-2,4-dioxobutanoate | cytoplasm | 2.6.1.7 | BNA3 | -

Genes: BNA5, BNA1, ALD4, ALD6, ALD5, PDC6, PDC1, PDC5, BNA4, BNA2, BNA7, BNA3